Citric Acid Cycle in an organism or community that the file does not name
Subsystem of NT5032 (franciscozorrilla/melanie_screen_GEMs), a genome-scale metabolic model of an organism or community that the file does not name. It holds 5 reactions and 6 genes.
The model file names no subsystems; reactions are grouped by the subsystem or pathway that their identifiers have in BiGG, VMH, KEGG or MetaCyc, so a group may be only a fragment of its pathway.

- 2-Oxoglutarate + CoA + NAD+ => CO2 + NADH + Succinyl-CoA in the cytosol. 2-Oxogluterate dehydrogenase (EC 2.3.1.61), encoded by NZ_CP075979_1_1081.
- ATP + CoA + Succinate <=> ADP + Phosphate + Succinyl-CoA in the cytosol. Succinyl-CoA synthetase (ADP-forming) (EC 6.2.1.5), no gene assigned.
- Citrate => Acetate + Oxaloacetate in the cytosol. Citrate lyase (EC 4.1.3.6), encoded by NZ_CP075979_1_1294 or NZ_CP075979_1_1295 or NZ_CP075979_1_1296 or NZ_CP075979_1_1297 or (NZ_CP075979_1_1294 and NZ_CP075979_1_1295) or (NZ_CP075979_1_1294 and NZ_CP075979_1_1296) or (NZ_CP075979_1_1295 and NZ_CP075979_1_1296) or (NZ_CP075979_1_1294 and NZ_CP075979_1_1295 and NZ_CP075979_1_1296).
- L-Malate + NAD+ <=> H+ + NADH + Oxaloacetate in the cytosol. Malate dehydrogenase (EC 1.1.1.37), encoded by NZ_CP075979_1_109.
- 2-Demethylmenaquinol 8 + Fumarate => 2-Demethylmenaquinone 8 + Succinate in the cytosol. Fumarate reductase (EC 1.3.99.1), no gene assigned.

Genes: NZ_CP075979_1_1081, NZ_CP075979_1_1294, NZ_CP075979_1_1295, NZ_CP075979_1_1296, NZ_CP075979_1_1297, NZ_CP075979_1_109